Cardiolipin Biosynthesis CL(14:1(11Z)/14:1(9Z)/16:1(11Z)/28:1(9Z)) (SMP0008748, PW009606)

Organism: Saccharomyces cerevisiae
Category: Metabolite Pathway / Metabolic

Steps:
1. Hydrogen Ion + Glycerone phosphate + NADPH => NADP + Glycerol 3-phosphate
2. (2E)-Hexadecenoyl-CoA + Glycerol 3-phosphate => Coenzyme A + 1-palmitoylglycerol 3-phosphate; enzyme: Glycerol-3-phosphate O-acyltransferase (GPT2, SCT1)
3. Palmityl-CoA + 1-palmitoylglycerol 3-phosphate => Coenzyme A + PA(14:1(11Z)/14:1(9Z)); enzyme: oleoyl-CoA: lysophosphatidate acyltransferase (LOA1, ALE1, TGL4, SLC1, TGL5)
4. Transport: PA(14:1(11Z)/14:1(9Z)) [Mitochondrial Outer Membrane] => PA(14:1(11Z)/14:1(9Z)) [Inner Membrane]; transporter: Ups1/Mdm35p heterodimer (UPS1, MDM35)
5. Transport: PA(14:1(11Z)/14:1(9Z)) [Endoplasmic Reticulum] => PA(14:1(11Z)/14:1(9Z)) [Mitochondrial Outer Membrane]; transporter: ERMES COMPLEX (MMM1, MDM12, MDM10, MDM34)
6. PA(14:1(11Z)/14:1(9Z)) + Cytidine triphosphate + Hydrogen Ion => CDP-DG(14:1(11Z)/14:1(9Z)) + Pyrophosphate; enzyme: Phosphatidate cytidylyltransferase (CDS1, TAM41); EC 2.7.7.41
7. CDP-DG(14:1(11Z)/14:1(9Z)) + Glycerol 3-phosphate => Cytidine monophosphate + PGP(16:0/16:0) + Hydrogen Ion; enzyme: CDP-diacylglycerol--glycerol-3-phosphate 3-phosphatidyltransferase (PGS1); EC 2.7.8.5
8. Water + PGP(16:0/16:0) => PG(16:0/16:0) + Phosphate; enzyme: Phosphatidylglycerophosphatase GEP4, mitochondrial (GEP4); EC 3.1.3.27
9. PG(16:0/16:0) + CDP-DG(16:1(11Z)/28:1(9Z)) => Cytidine monophosphate + CL(14:1(11Z)/14:1(9Z)/16:1(11Z)/28:1(9Z)) + Hydrogen Ion; enzyme: Cardiolipin synthase (CMP-forming) (CRD1); EC 2.7.8.41
10. CL(14:1(11Z)/14:1(9Z)/16:1(11Z)/28:1(9Z)) => CL(14:1(11Z)/14:1(9Z)/16:1(11Z)/28:1(9Z)) (the change is not specified)
11. CL(14:1(11Z)/14:1(9Z)/16:1(11Z)/28:1(9Z)) => 1-MLCL(0:0/16:0/16:0/16:0); enzyme: lipase Cldp1 (CENPK1137D_3078)
12. 1-MLCL(0:0/16:0/16:0/16:0) => 2-MLCL(16:0/16:0/16:0/0:0)
13. 2-MLCL(16:0/16:0/16:0/0:0) => 2-MLCL(16:0/16:0/16:0/0:0) (the change is not specified)
14. 2-MLCL(16:0/16:0/16:0/0:0) => CL(14:1(11Z)/14:1(9Z)/16:1(11Z)/28:1(9Z)); enzyme: transacylase Taz1p (CENPK1137D_1833)

Proteins:
Glycerol-3-phosphate O-acyltransferase 2 (GPT2, P36148); Glycerol-3-phosphate O-acyltransferase 1 (SCT1, P32784); acyl-CoA:lyso-phospholipid acyltransferase (ALE1, Q08548); Probable 1-acyl-sn-glycerol-3-phosphate acyltransferase (SLC1, P33333); Lipase 4 (TGL4, P36165); Lysophosphatidic acid:oleoyl-CoA acyltransferase 1 (LOA1, Q06508); Lipase 5 (TGL5, Q12043); CDP-diacylglycerol--glycerol-3-phosphate 3-phosphatidyltransferase (PGS1, P25578); Phosphatidate cytidylyltransferase, mitochondrial (TAM41, P53230); Phosphatidylglycerophosphatase GEP4, mitochondrial (GEP4, P38812); Protein UPS1, mitochondrial (UPS1, Q05776); Mitochondrial distribution and morphology protein 34 (MDM34, P53083); Phosphatidate cytidylyltransferase (CDS1, P38221); Mitochondrial distribution and morphology protein 35 (MDM35, O60200); Maintenance of mitochondrial morphology protein 1 (MMM1, P41800); Mitochondrial distribution and morphology protein 10 (MDM10, P18409); Mitochondrial distribution and morphology protein 12 (MDM12, Q92328); Cardiolipin synthase (CMP-forming) (CRD1, Q07560); lipase Cldp1 (CENPK1137D_3078, N1P9W4); transacylase Taz1p (CENPK1137D_1833, N1NWI7)

Metabolites:
(2E)-Hexadecenoyl-CoA; 1-MLCL(0:0/16:0/16:0/16:0); 1-palmitoylglycerol 3-phosphate; 2-MLCL(16:0/16:0/16:0/0:0); CDP-DG(14:1(11Z)/14:1(9Z)); CDP-DG(16:1(11Z)/28:1(9Z)); CL(14:1(11Z)/14:1(9Z)/16:1(11Z)/28:1(9Z)); Coenzyme A; Cytidine monophosphate; Cytidine triphosphate; Glycerol 3-phosphate; Glycerone phosphate; Hydrogen Ion; NADP; NADPH; PA(14:1(11Z)/14:1(9Z)); PG(16:0/16:0); PGP(16:0/16:0); Palmityl-CoA; Phosphate; Pyrophosphate; Water

Summary:
The biosynthesis of cardiolipin (CL) begins in the endoplasmic reticulum. Glycerone phosphate interacts with an NADPH resulting in the release of NADP and glycerol 3-phosphate. Glycerol 3-phosphate reacts with glycerol-3-phosphate O-acyltransferase resulting in the release of 1-acyl-sn-glycerol 3-phosphate (lysophosphatidic acid or LysoPA). The resulting compound reacts with an acyl-CoA via lysophosphatidate acyltransferase, resulting in the release of a phosphatidic acid (PA or 1,2-diacyl-sn-glycerol 3-phosphate). Phosphatidic acid is transported to the mitochondrial outer membrane. Once in, it gets transported into the mitochondrial inner membrane. The phosphatidic acid reacts with cytidine triphosphate through a phosphatidate cytidyltransferase resulting in the release of a CDP-diacylglycerol (CDP-DG). The resulting compound reacts with a glycerol 3-phosphate through a CDP-diacylglycerol-glycerol-3-phosphate 3-phosphatidyltransferase resulting in the release of cytidine monophosphate and phosphatidylglycerophosphate (PGP). PGP reacts with phosphatidylglycerophosphatase GEP4 resulting in the release of phosphatidylglycerol (PG). PG reacts with a CDP-DG through a cardiolipin synthase resulting in the release of CL and cytidine monophosphate. Cardiolipin remodelling begins with the removal of an acyl chain to form 1-monolysocardiolipin (1-MLCL) via the lipase Cld1p. This is followed by the enzyme Taz1p transferring an acyl chain from a phospholipid (e.g. phosphatidylcholine) to reform cardiolipin.

References:
PMID 8196651, PMID 7961476, PMID 15210723, PMID 7476212, PMID 8789261, PMID 9169874, PMID 11544256, PMID 8196765, PMID 24374639, PMID 7608137, PMID 1332308, PMID 8972579, PMID 8203164